Pathway: Nucleotide excision repair - Helicobacter pylori UM066
KEGG pathway hpyu03420
Organism: Helicobacter pylori UM066 (Prokaryotes > Bacteria > Campylobacterota > Helicobacter)
Projected from a reference pathway through KEGG orthologs, so not all of it need apply to this organism.
Class: Genetic Information Processing > Replication and repair

## Genes
* K751_07960: transcription-repair coupling factor [K03723; EC 5.6.2.4]
* K751_03860: UvrABC system subunit A [K03701]
* K751_02070: excinuclease ABC subunit B [K03702]
* K751_04825: excinuclease ABC subunit C [K03703]
* K751_02890: ATP-dependent DNA helicase [K03657; EC 5.6.2.4]
* K751_00380: DNA helicase II [K03657; EC 5.6.2.4]
* K751_03705: NAD-dependent DNA ligase LigA [K01972; EC 6.5.1.2]
